One subsystem of Pseudomonas_mandelii (AuReMe/HoloInteract), a genome-scale metabolic model of Pseudomonas mandelii: 3 reactions and 5 genes.

reaction | equation | compartment | EC | gene rule | PMID
2-aceto-2-hydroxy-butyrate synthase | H+ + pyruvate + 2-oxobutanoate → (S)-2-aceto-2-hydroxybutanoate + CO2 | cytosol | - | (K3369_RS26715) or (K3369_RS26720) | -
branched-chain amino acid aminotransferase | L-isoleucine + 2-oxoglutarate ⇌ L-glutamate + (3S)-3-methyl-2-oxopentanoate | cytosol | - | K3369_RS17855 | -
2,3-Dihydroxy-3-methylvalerate dehydratase | (R)-2,3-dihydroxy-3-methylpentanoate → (3S)-3-methyl-2-oxopentanoate + H2O | cytosol | - | (K3369_RS29910) or (K3369_RS18350) | -

Genes: K3369_RS26715, K3369_RS26720, K3369_RS17855, K3369_RS29910, K3369_RS18350

Subsystem: L-isoleucine biosynthesis II